One subsystem of modelGb1_bin20 (Angione-Lab/XTREAM-WP2-metabolic-modelling), a genome-scale metabolic model of an organism or community that the file does not name: 4 reactions.
The model file names no subsystems; reactions are grouped by the subsystem or pathway that their identifiers have in BiGG, VMH, KEGG or MetaCyc, so a group may be only a fragment of its pathway.

- ATP + 7 Coenzyme A + 6 Flavin adenine dinucleotide oxidized + 6 H2O + 6 Nicotinamide adenine dinucleotide + Tetradecanoate (n-C14:0) → 7 Acetyl-CoA + AMP + 6 Flavin adenine dinucleotide reduced + 6 H+ + 6 Nicotinamide adenine dinucleotide - reduced + Diphosphate in the cytosol. Fatty acid oxidation (tetradecanoate), no gene assigned.
- ATP + 8 Coenzyme A + 6 Flavin adenine dinucleotide oxidized + 7 H2O + Hexadecenoate (n-C16:1) + 7 Nicotinamide adenine dinucleotide → 8 Acetyl-CoA + AMP + 6 Flavin adenine dinucleotide reduced + 7 H+ + 7 Nicotinamide adenine dinucleotide - reduced + Diphosphate in the cytosol. FAO11, no gene assigned.
- ATP + 8 Coenzyme A + 7 Flavin adenine dinucleotide oxidized + 7 H2O + Hexadecanoate (n-C16:0) + 7 Nicotinamide adenine dinucleotide → 8 Acetyl-CoA + AMP + 7 Flavin adenine dinucleotide reduced + 7 H+ + 7 Nicotinamide adenine dinucleotide - reduced + Diphosphate in the cytosol. Fatty acid oxidation (n-C16:0), no gene assigned.
- ATP + 9 Coenzyme A + 8 Flavin adenine dinucleotide oxidized + 8 H2O + 8 Nicotinamide adenine dinucleotide + Octadecanoate (n-C18:0) → 9 Acetyl-CoA + AMP + 8 Flavin adenine dinucleotide reduced + 8 H+ + 8 Nicotinamide adenine dinucleotide - reduced + Diphosphate in the cytosol. Fatty acid oxidation (octadecanoate), no gene assigned.

Subsystem: Fatty Acid Metabolism